Glycolysis/gluconeogenesis in Bacteroides salyersiae ERR1022329
Subsystem of AGORA2 Bacteroides salyersiae ERR1022329, a genome-scale metabolic model of Bacteroides salyersiae ERR1022329, version 2.01. It holds 24 reactions and 33 genes.

- Acetate + ATP + CoA → Acetyl-CoA + AMP + Diphosphate in the cytosol. Acetyl Coenzyme A Synthetase (EC 6.2.1.1), no gene assigned. Rhea 23179; KEGG R00235; MetaNetX MNXR95413.
- Ethanol + NAD+ ⇌ Acetaldehyde + H+ + NADH in the cytosol. alcohol dehydrogenase (ethanol) (EC 1.1.1.1, 1.1.1.71), encoded by ERR1022329.contigs.RAST.CDS.3747. Rhea 25293; KEGG R00754; MetaNetX MNXR95725.
- D-Glycerate 2-phosphate ⇌ H2O + Phosphoenolpyruvate in the cytosol. Enolase (EC 4.2.1.11), encoded by ERR1022329.contigs.RAST.CDS.1999. Rhea 10167; KEGG R00658; MetaNetX MNXR97932.
- ADP + H+ + Phosphoenolpyruvate → ATP + Pyruvate in the cytosol. Pyruvate Kinase (EC 2.7.1.40), encoded by ERR1022329.contigs.RAST.CDS.2124. Rhea 18160; KEGG R00200; MetaNetX MNXR103371.
- ATP + phosphate + Pyruvate → AMP + H+ + Phosphoenolpyruvate + Diphosphate in the cytosol. Pyruvate,phosphate dikinase. (EC 2.7.9.1), encoded by ERR1022329.contigs.RAST.CDS.4036. MetaNetX MNXR4389.
- ATP + H2O + Pyruvate → AMP + 2 H+ + Phosphoenolpyruvate + phosphate in the cytosol. phosphoenolpyruvate synthase (EC 2.7.9.2), encoded by ERR1022329.contigs.RAST.CDS.3884. MetaNetX MNXR4414.
- beta D-glucose ⇌ D-glucose in the cytosol. aldose 1-epimerase (glucose), reversible (EC 5.1.3.3), encoded by ERR1022329.contigs.RAST.CDS.84 or ERR1022329.contigs.RAST.CDS.2255 or ERR1022329.contigs.RAST.CDS.88 or ERR1022329.contigs.RAST.CDS.1329 or ERR1022329.contigs.RAST.CDS.892 or ERR1022329.contigs.RAST.CDS.2176. MetaNetX MNXR93728.
- ATP + D-glucose → ADP + D-Glucose 6-phosphate + H+ in the cytosol. Hexokinase (D-Glucose:ATP) (EC 2.7.1.1, 2.7.1.2), encoded by ERR1022329.contigs.RAST.CDS.706 or ERR1022329.contigs.RAST.CDS.1813 or ERR1022329.contigs.RAST.CDS.2954. Rhea 17828; KEGG R00299; MetaNetX MNXR100612.
- D-Glucose 6-phosphate ⇌ beta-D-glucose 6-phosphate in the cytosol. alpha-D-Glucose 6-phosphate ketol-isomerase (EC 5.3.1.9), encoded by ERR1022329.contigs.RAST.CDS.3690 or ERR1022329.contigs.RAST.CDS.2952. MetaNetX MNXR69084.
- beta-D-glucose 6-phosphate ⇌ D-Fructose 6-phosphate in the cytosol. beta-D-Glucose 6-phosphate ketol-isomerase (EC 5.3.1.9), encoded by ERR1022329.contigs.RAST.CDS.3690 or ERR1022329.contigs.RAST.CDS.2952. MetaNetX MNXR82946.
- ATP + D-Fructose 6-phosphate → ADP + D-Fructose 1,6-bisphosphate + H+ in the cytosol. Phosphofructokinase (EC 2.7.1.11), encoded by ERR1022329.contigs.RAST.CDS.3807 or ERR1022329.contigs.RAST.CDS.554. MetaNetX MNXR102507.
- D-Fructose 1,6-bisphosphate ⇌ Dihydroxyacetone phosphate + Glyceraldehyde 3-phosphate in the cytosol. Fructose-Bisphosphate Aldolase (EC 4.1.2.13), encoded by ERR1022329.contigs.RAST.CDS.3558 or ERR1022329.contigs.RAST.CDS.198. Rhea 14732; KEGG R01068; MetaNetX MNXR99459.
- Dihydroxyacetone phosphate ⇌ Glyceraldehyde 3-phosphate in the cytosol. Triose-Phosphate Isomerase (EC 5.3.1.1), encoded by ERR1022329.contigs.RAST.CDS.3613. KEGG R01015; MetaNetX MNXR104918.
- Glyceraldehyde 3-phosphate + NAD+ + phosphate ⇌ 3-Phospho-D-glyceroyl phosphate + H+ + NADH in the cytosol. Glyceraldehyde-3-Phosphate Dehydrogenase (EC 1.2.1.12, 1.2.1.59), encoded by ERR1022329.contigs.RAST.CDS.4495. Rhea 10303; KEGG R01061; MetaNetX MNXR100040.
- 3-Phospho-D-glycerate + ATP ⇌ 3-Phospho-D-glyceroyl phosphate + ADP in the cytosol. Phosphoglycerate Kinase (EC 2.7.2.3), encoded by ERR1022329.contigs.RAST.CDS.3580. Rhea 14804; KEGG R01512; MetaNetX MNXR102538.
- D-Fructose 1,6-bisphosphate + H2O → D-Fructose 6-phosphate + phosphate in the cytosol. Fructose-Bisphosphatase (EC 3.1.3.11), encoded by ERR1022329.contigs.RAST.CDS.1096. MetaNetX MNXR99465.
- D-Glucose 6-phosphate ⇌ D-Fructose 6-phosphate in the cytosol. Glucose-6-Phosphate Isomerase (EC 5.3.1.9), encoded by ERR1022329.contigs.RAST.CDS.3690 or ERR1022329.contigs.RAST.CDS.2952. MetaNetX MNXR102535.
- beta D-Glucose 1-phosphate ⇌ beta-D-glucose 6-phosphate in the cytosol. phosphoglucomutase (EC 5.4.2.2), encoded by ERR1022329.contigs.RAST.CDS.3688 or ERR1022329.contigs.RAST.CDS.3898. MetaNetX MNXR6562.
- D-Glucose 1-phosphate ⇌ D-Glucose 6-phosphate in the cytosol. Phosphoglucomutase (EC 5.4.2.2, 5.4.2.5, 5.4.2.8), encoded by ERR1022329.contigs.RAST.CDS.3118. KEGG R08639; MetaNetX MNXR102548.
- ATP + beta D-glucose → ADP + beta-D-glucose 6-phosphate + H+ in the cytosol. ATPD-glucose 6-phosphotransferase (EC 2.7.1.1), encoded by ERR1022329.contigs.RAST.CDS.706 or ERR1022329.contigs.RAST.CDS.1813 or ERR1022329.contigs.RAST.CDS.2954. MetaNetX MNXR5673.
- dihydrolipoamide + NAD+ → H+ + lipoamide + NADH in the cytosol. pyruvate dehydrogenase (dihydrolipoamide dehydrogenase) (EC 1.8.1.4), encoded by ERR1022329.contigs.RAST.CDS.2427 or (ERR1022329.contigs.RAST.CDS.3112 or ERR1022329.contigs.RAST.CDS.2907). MetaNetX MNXR55548.
- GTP + Oxaloacetate → CO2 + GDP + Phosphoenolpyruvate in the cytosol. Phosphoenolpyruvate Carboxykinase (GTP) (EC 4.1.1.32), encoded by ERR1022329.contigs.RAST.CDS.3594. MetaNetX MNXR69652.
- ATP + D-Tagatose 6-phosphate → ADP + H+ + D-Tagatose 1,6-biphosphate in the cytosol. Phosphofructokinase (EC 2.7.1.11), encoded by ERR1022329.contigs.RAST.CDS.554 or ERR1022329.contigs.RAST.CDS.3807. MetaNetX MNXR4173.
- D-Glycerate 2-phosphate ⇌ 3-Phospho-D-glycerate in the cytosol. Phosphoglycerate Mutase (EC 5.4.2.1, 5.4.2.11, 5.4.2.12), encoded by ERR1022329.contigs.RAST.CDS.199 or ERR1022329.contigs.RAST.CDS.3337. Rhea 15904; KEGG R01518; MetaNetX MNXR102547.